A KEGG organism pathway
Organism: Shewanella sp. WE21 (Prokaryotes > Bacteria > other Gammaproteobacteria > Shewanella)
The steps and any description are KEGG's general ones. This genome's genes are matched to them by orthology.

Genes:
* CKQ84_17660: molecular chaperone HtpG [K04079]
* CKQ84_01855: tRNA-Met [K14230]
* CKQ84_13550: tRNA-Met [K14230]
* CKQ84_13570: tRNA-Met [K14230]
* CKQ84_13665: tRNA-Met [K14230]
* CKQ84_17485: tRNA-Met [K14230]
* CKQ84_17490: tRNA-Met [K14230]
* CKQ84_17495: tRNA-Met [K14230]
* CKQ84_17500: tRNA-Met [K14230]
* CKQ84_17505: tRNA-Met [K14230]
* CKQ84_13215: molecular chaperone DnaK [K04043]
* groL (CKQ84_11400): chaperonin GroEL [K04077; EC 5.6.1.7]

This pathway is Integrated stress response (ISR) signaling pathway - Shewanella sp. WE21.
KEGG pathway shew04156
Class: Cellular Processes > Cell growth and death
